De Novo Triacylglycerol Biosynthesis TG(a-21:0/14:0/18:0) (SMP0110416, PW111459)

Organism: Bos taurus
Category: Metabolic

Summary
A triglyceride (TG, triacylglycerol, TAG, or triacylglyceride) is an ester derived from glycerol and three fatty acids. Triglycerides are the main constituents of body fat in humans and other animals, as well as vegetable fat. They are also present in the blood to enable the bidirectional transference of adipose fat and blood glucose from the liver, and are a major component of human skin oils (Wikipedia). De novo biosynthesis of triglycerides is also known as the phosphatidic acid pathway, and it is mainly associated with the liver and adipose tissue. All membrane-localized enzymes are coloured dark green in the image. First, dihydroxyacetone phosphate (or glycerone phosphate) from glycolysis is used by the cytosolic enzyme glycerol-3-phosphate dehydrogenase [NAD(+)] to synthesize sn-glycerol 3-phosphate. Second, the mitochondrial outer membrane enzyme glycerol-3-phosphate acyltransferase esterifies an acyl-group to the sn-1 position of sn-glycerol 3-phosphate to form 1-acyl-sn-glycerol 3-phosphate (lysophosphatidic acid or LPA). The next three steps are localized to the endoplasmic reticulum membrane. The enzyme 1-acyl-sn-glycerol-3-phosphate acyltransferase converts LPA into phosphatidic acid (1,2-diacyl-sn-glycerol 3-phosphate) by esterifying an acyl-group to the sn-2 position of the glycerol backbone. Next, magnesium-dependent phosphatidate phosphatase catalyzes the conversion of phosphatidic acid into diacylglycerol. Last, the enzyme diacylglycerol O-acyltransferase synthesizes triacylglycerol from diacylglycerol and a fatty acyl-CoA.

Reactions
1. NADH + Dihydroxyacetone phosphate + Hydrogen Ion => NAD + Glycerol 3-phosphate; catalysed by Glycerol-3-phosphate dehydrogenase [NAD(+)], cytoplasmic (GPD1)
2. Anteisoheneicosanoyl-CoA + Glycerol 3-phosphate => Coenzyme A + LPA(a-21:0/0:0); catalysed by Dihydroxyacetone phosphate acyltransferase (GNPAT)
3. Transport: LPA(a-21:0/0:0) [Mitochondrial Outer Membrane] => LPA(a-21:0/0:0) [Endoplasmic Reticulum Membrane]
4. LPA(a-21:0/0:0) + Tetradecanoyl-CoA => Coenzyme A + PA(a-21:0/14:0); catalysed by 1-acyl-sn-glycerol-3-phosphate acyltransferase alpha (AGPAT1)
5. Water + PA(a-21:0/14:0) => DG(a-21:0/14:0/0:0) + Phosphate; catalysed by Lipin 1 (LPIN1)
6. DG(a-21:0/14:0/0:0) + Stearoyl-CoA => Coenzyme A + TG(a-21:0/14:0/18:0); catalysed by Diacylglycerol O-acyltransferase 1 (DGAT1)

Linked pathways
Glycolysis via Dihydroxyacetone phosphate

Proteins
Glycerol-3-phosphate dehydrogenase [NAD(+)], cytoplasmic (GPD1, Q5EA88); Dihydroxyacetone phosphate acyltransferase (GNPAT, A4IF87); Lipin 1 (LPIN1, E1BPE8); Diacylglycerol O-acyltransferase 1 (DGAT1, Q8MK44); 1-acyl-sn-glycerol-3-phosphate acyltransferase alpha (AGPAT1, Q95JH2)

Metabolites
Anteisoheneicosanoyl-CoA; Coenzyme A; DG(a-21:0/14:0/0:0); Dihydroxyacetone phosphate; Glycerol 3-phosphate; Hydrogen Ion; LPA(a-21:0/0:0); NAD; NADH; PA(a-21:0/14:0); Phosphate; Stearoyl-CoA; TG(a-21:0/14:0/18:0); Tetradecanoyl-CoA; Water